# Cardiolipin Biosynthesis CL(22:5(4Z,7Z,10Z,13Z,16Z)/20:4(5Z,8Z,11Z,14Z)/20:5(5Z,8Z,11Z,14Z,17Z)/16:1(9Z)) (SMP0250969)

Organism: Homo sapiens
Category: Metabolite Pathway / Metabolic

## Summary
Cardiolipin (CL) is an important component of the inner mitochondrial membrane where it constitutes about 20% of the total lipid composition. It is essential for the optimal function of numerous enzymes that are involved in mitochondrial energy metabolism (Wikipedia). Cardiolipin biosynthesis occurs mainly in the mitochondria, but there also exists an alternative synthesis route for CDP-diacylglycerol that takes place in the endoplasmic reticulum. This second route may supplement this pathway. All membrane-localized enzymes are coloured dark green in the image. First, dihydroxyacetone phosphate (or glycerone phosphate) from glycolysis is used by the cytosolic enzyme glycerol-3-phosphate dehydrogenase [NAD(+)] to synthesize sn-glycerol 3-phosphate. Second, the mitochondrial outer membrane enzyme glycerol-3-phosphate acyltransferase esterifies an acyl-group to the sn-1 position of sn-glycerol 3-phosphate to form 1-acyl-sn-glycerol 3-phosphate (lysophosphatidic acid or LPA). Third, the enzyme 1-acyl-sn-glycerol-3-phosphate acyltransferase converts LPA into phosphatidic acid (PA or 1,2-diacyl-sn-glycerol 3-phosphate) by esterifying an acyl-group to the sn-2 position of the glycerol backbone. PA is then transferred to the inner mitochondrial membrane to continue cardiolipin synthesis. Fourth, magnesium-dependent phosphatidate cytidylyltransferase catalyzes the conversion of PA into CDP-diacylglycerol. Fifth, CDP-diacylglycerol--glycerol-3-phosphate 3-phosphatidyltransferase synthesizes phosphatidylglycerophosphate (PGP). Sixth, phosphatidylglycerophosphatase and protein-tyrosine phosphatase dephosphorylates PGP to form phosphatidylglycerol (PG). Last, cardiolipin synthase catalyzes the synthesis of cardiolipin by transferring a phosphatidyl group from a second CDP-diacylglycerol to PG. It requires a divalent metal cation cofactor.

## Proteins
Glycerol-3-phosphate dehydrogenase [NAD(+)], cytoplasmic (GPD1, P21695); 1-Acyl-sn-glycerol-3-phosphate acyltransferase epsilon (AGPAT5, Q9NUQ2); Phosphatidate cytidylyltransferase 2 (CDS2, O95674); CDP-diacylglycerol--glycerol-3-phosphate 3-phosphatidyltransferase, mitochondrial (PGS1, Q32NB8); Phosphatidylglycerophosphatase and protein-tyrosine phosphatase 1 (PTPMT1, Q8WUK0); Cardiolipin synthase (CRLS1, Q9UJA2); Glycerol-3-phosphate acyltransferase

## Genes in the diagram
GPAM

## Metabolites
Arachidonyl-CoA; CDP-DG(22:5(4Z,7Z,10Z,13Z,16Z)/20:4(5Z,8Z,11Z,14Z)); Coenzyme A; Cytidine monophosphate; Cytidine triphosphate; Dihydroxyacetone phosphate; Glycerol 3-phosphate; Hydrogen Ion; LysoPA(22:5(4Z,7Z,10Z,13Z,16Z)/0:0); NAD; NADH; Osbondoyl-CoA; PA(22:5(4Z,7Z,10Z,13Z,16Z)/20:4(5Z,8Z,11Z,14Z)); PG(16:0/16:0); PGP(22:5(4Z,7Z,10Z,13Z,16Z)/20:4(5Z,8Z,11Z,14Z)); Phosphate; Pyrophosphate; Water

## Reactions among these elements
1. Dihydroxyacetone phosphate + NADH => Glycerol 3-phosphate + NAD; catalysed by Glycerol-3-phosphate dehydrogenase [NAD(+)], cytoplasmic (GPD1)
2. Osbondoyl-CoA + Glycerol 3-phosphate => Coenzyme A + LysoPA(22:5(4Z,7Z,10Z,13Z,16Z)/0:0); catalysed by Glycerol-3-phosphate acyltransferase (GPAM)
3. LysoPA(22:5(4Z,7Z,10Z,13Z,16Z)/0:0) + Arachidonyl-CoA => PA(22:5(4Z,7Z,10Z,13Z,16Z)/20:4(5Z,8Z,11Z,14Z)) + Coenzyme A; catalysed by 1-Acyl-sn-glycerol-3-phosphate acyltransferase epsilon (AGPAT5)
4. Cytidine triphosphate + PA(22:5(4Z,7Z,10Z,13Z,16Z)/20:4(5Z,8Z,11Z,14Z)) => Pyrophosphate + CDP-DG(22:5(4Z,7Z,10Z,13Z,16Z)/20:4(5Z,8Z,11Z,14Z)); catalysed by Phosphatidate cytidylyltransferase 2 (CDS2)
5. CDP-DG(22:5(4Z,7Z,10Z,13Z,16Z)/20:4(5Z,8Z,11Z,14Z)) + Glycerol 3-phosphate => PGP(22:5(4Z,7Z,10Z,13Z,16Z)/20:4(5Z,8Z,11Z,14Z)) + Cytidine monophosphate; catalysed by CDP-diacylglycerol--glycerol-3-phosphate 3-phosphatidyltransferase, mitochondrial (PGS1)

## References
PMID 16678169, PMID 21173190, PMID 22409430, PMID 18238778, PMID 16460752, PMID 24549054, PMID 7772607, PMID 14702039, PMID 17974005